CL_bin_4_pep (JianfengLiu1/Biohydrogen_GEMs_iMeta): Methionine Metabolism
Organism: an organism or community that the file does not name
16 reactions and 9 genes.
The model file names no subsystems; reactions are grouped by the subsystem or pathway that their identifiers have in BiGG, VMH, KEGG or MetaCyc, so a group may be only a fragment of its pathway.

reaction | equation | compartment | EC | gene rule | PMID
Homoserine O trans acetylase | Acetyl-CoA + L-Homoserine => O Acetyl L homoserine + Coenzyme A | cytosol | 2.3.1.31 | CL_bin_4_GM000351 or CL_bin_4_GM001869 | -
O acetylhomoserine  thiol  lyase | O Acetyl L homoserine + Methanethiol => Acetate + H+ + L-Methionine | cytosol | 2.5.1.49 | CL_bin_4_GM000996 and CL_bin_4_GM001126 | -
Metb1 (rev) | O Acetyl L homoserine + L-Cysteine <=> Acetate + L-Cystathionine + H+ | cytosol | 2.5.1.48 | CL_bin_4_GM001712 | -
Cystathionine g lyase | L-Cystathionine + H2O => 2-Oxobutanoate + L-Cysteine + Ammonium | cytosol | 4.4.1.1 | CL_bin_4_GM001712 | -
O-succinylhomoserine lyase (L-cysteine) | L-Cysteine + O-Succinyl-L-homoserine => L-Cystathionine + H+ + Succinate | cytosol | 2.5.1.48 | CL_bin_4_GM001126 or CL_bin_4_GM001712 | -
Cystathionine b-lyase | L-Cystathionine + H2O => L-Homocysteine + Ammonium + Pyruvate | cytosol | 4.4.1.8 | CL_bin_4_GM001711 or CL_bin_4_GM001712 | -
Adenosylhomocysteinase | S-Adenosyl-L-homocysteine + H2O <=> Adenosine + L-Homocysteine | cytosol | 3.3.1.1 | CL_bin_4_GM000436 | -
Cystathionine beta synthase | L-Homocysteine + L-Serine => L-Cystathionine + H2O | cytosol | 4.2.1.22 | CL_bin_4_GM000996 | -
Homocysteine S-methyltransferase | S-Adenosyl-L-methionine + L-Homocysteine => S-Adenosyl-L-homocysteine + H+ + L-Methionine | cytosol | 2.1.1.10 | CL_bin_4_GM001962 | -
Methionine adenosyltransferase | ATP + H2O + L-Methionine => S-Adenosyl-L-methionine + Phosphate + Diphosphate | cytosol | 2.5.1.6 | CL_bin_4_GM000807 | -
Methionine g lyase | H2O + L-Methionine => 2-Oxobutanoate + Methanethiol + Ammonium | cytosol | 4.4.1.11 | CL_bin_4_GM001712 | -
Methionine synthase | 5-Methyltetrahydrofolate + L-Homocysteine => H+ + L-Methionine + 5,6,7,8-Tetrahydrofolate | cytosol | 2.1.1.13 | CL_bin_4_GM001962 | -
O-succinylhomoserine lyase (H2S) | Hydrogen sulfide + O-Succinyl-L-homoserine <=> H+ + L-Homocysteine + Succinate | cytosol | 2.5.1.-, 2.5.1.48 | CL_bin_4_GM001712 or CL_bin_4_GM001869 | -
O acetylhomoserine  thiol  lyase | O Acetyl L homoserine + Hydrogen sulfide => Acetate + H+ + L-Homocysteine | cytosol | 2.5.1.49 | CL_bin_4_GM001126 or CL_bin_4_GM001712 or CL_bin_4_GM001869 | -
Homoserine O-succinyltransferase | L-Homoserine + Succinyl-CoA => Coenzyme A + O-Succinyl-L-homoserine | cytosol | 2.3.1.46 | CL_bin_4_GM000351 | -
O succinylhomoserine lyase  elimination   reversible | H2O + O-Succinyl-L-homoserine => 2-Oxobutanoate + H+ + Ammonium + Succinate | cytosol | 2.5.1.48, 4.2.99.9 | CL_bin_4_GM001712 | -